Vitamin B12 metabolism in Homo sapiens
Subsystem of blankName (saracardoso/Metabolic_Models), a genome-scale metabolic model of Homo sapiens. It holds 3 reactions and 2 genes.

- 2 aquacob(III)alamin + NADH -> 2 cob(II)alamin + H+ + 2 H2O + NAD+ in the cytosol. MAR08613, no gene assigned. Rhea 24474, 24472; KEGG R00097; MetaNetX MNXR96475.
- cob(II)alamin + NADH <-> cob(I)alamin + H+ + NAD+ in the mitochondria. MAR08615 (EC 2.5.1.17), encoded by MMAB or MMAA. KEGG R01492; MetaNetX MNXR106387.
- ATP + cob(I)alamin + H+ <-> cobamide-coenzyme + triphosphate in the mitochondria. MAR08616 (EC 2.5.1.17), encoded by MMAB or MMAA. KEGG R01492; MetaNetX MNXR96476.

Genes: MMAB, MMAA